One subsystem of FNEF8-bin_25_2 (celawson87/reverseEcology), a genome-scale metabolic model of an organism or community that the file does not name: 4 reactions and 12 genes.
The model file names no subsystems; reactions are grouped by the subsystem or pathway that their identifiers have in BiGG, VMH, KEGG or MetaCyc, so a group may be only a fragment of its pathway.

reaction | equation | compartment | EC | gene rule | PMID
Glutathione:hydrogen-peroxide oxidoreductase | H2O2 + 2 GSH -> 2 H2O + Oxidized glutathione | cytosol | 1.11.1.9 | (FNEF8-bin_25_2_._CDS_._5397 or FNEF8-bin_25_2_._CDS_._5396) or (FNEF8-bin_25_2_._CDS_._5397 or FNEF8-bin_25_2_._CDS_._5396) | -
Thiosulfate:thiol sulfurtransferase | 2 GSH + H2S2O3 <-> H+ + Sulfite + Oxidized glutathione + H2S | cytosol | 2.8.1.3 | FNEF8-bin_25_2_._CDS_._6621 or FNEF8-bin_25_2_._CDS_._6963 or FNEF8-bin_25_2_._CDS_._8926 or FNEF8-bin_25_2_._CDS_._8464 or FNEF8-bin_25_2_._CDS_._8455 or FNEF8-bin_25_2_._CDS_._7466 | -
glutathione gamma glutamylaminopeptidase | H2O + GSH <-> L-Glutamate + Cys-Gly | cytosol | 2.3.2.2, 3.4.19.13 | FNEF8-bin_25_2_._CDS_._6825 or FNEF8-bin_25_2_._CDS_._5382 | -
L cysteinylglycine dipeptidase | H2O + Cys-Gly <-> Glycine + L-Cysteine | cytosol | 3.4.11.1, 3.4.11.2, 3.4.11.23 | FNEF8-bin_25_2_._CDS_._9114 or FNEF8-bin_25_2_._CDS_._9195 | -

Genes: FNEF8-bin_25_2_._CDS_._9114, FNEF8-bin_25_2_._CDS_._9195, FNEF8-bin_25_2_._CDS_._5397, FNEF8-bin_25_2_._CDS_._5396, FNEF8-bin_25_2_._CDS_._6825, FNEF8-bin_25_2_._CDS_._5382, FNEF8-bin_25_2_._CDS_._6621, FNEF8-bin_25_2_._CDS_._6963, FNEF8-bin_25_2_._CDS_._8926, FNEF8-bin_25_2_._CDS_._8464, FNEF8-bin_25_2_._CDS_._8455, FNEF8-bin_25_2_._CDS_._7466

Subsystem: Glutathione metabolism